One subsystem of Model Exported from COBRA Toolbox (Porthmeus/MeMoMe), a genome-scale metabolic model of an organism or community that the file does not name: 6 reactions.

- H2O + IMP <-> FAICAR in the cytosol. IMP 1,2-hydrolase (decyclizing) (EC 2.1.2.3, 3.5.4.10), no gene assigned.
- 10-Formyltetrahydrofolate + AICAR <-> Tetrahydrofolate + FAICAR in the cytosol. 10-Formyltetrahydrofolate:5'-phosphoribosyl-5-amino-4- (EC 2.1.2.3), no gene assigned.
- SAICAR <-> Fumarate + AICAR in the cytosol. 1-(5'-Phosphoribosyl)-5-amino-4-(N-succinocarboxamide)-imidazole (EC 4.3.2.2), no gene assigned.
- ATP + L-Aspartate + 5'-Phosphoribosyl-4-carboxy-5-aminoimidazole -> ADP + Phosphate + 2 H+ + SAICAR in the cytosol. 1-(5-Phosphoribosyl)-5-amino-4-carboxyimidazole:L-aspartate ligase (EC 6.3.2.6), no gene assigned.
- ATP + H2CO3 + AIR -> ADP + Phosphate + H+ + 5'-Phosphoribosyl-4-carboxy-5-aminoimidazole in the cytosol. NCAIR synthetase and NCAIR mutase, no gene assigned.
- H+ + 5'-Phosphoribosyl-4-carboxy-5-aminoimidazole -> CO2 + AIR in the cytosol. 1-(5-Phospho-D-ribosyl)-5-amino-4-imidazolecarboxylate carboxy-lyase (EC 4.1.1.21), no gene assigned.

Subsystem: -phosphate biosynthesis I